One subsystem of Published model iAbaylyiV4, a genome-scale metabolic model of Acinetobacter baylyi ADP1: 1 reaction and 1 gene.
The model file names no subsystems; reactions are grouped by the subsystem or pathway that their identifiers have in BiGG, VMH, KEGG or MetaCyc, so a group may be only a fragment of its pathway.

- (s)-ureidoglycolate + h2o => 2 nh4+ + co2 + glyoxylate in the cytosol. ureidoglycolate hydrolase, encoded by ACIAD_RS16020.

Subsystem: allantoin degradation to glyoxylate II